# Cardiolipin Biosynthesis CL(i-12:0/i-17:0/i-24:0/a-13:0) (SMP0052984, PW053892)

Organism: Homo sapiens
Category: Disease

## Summary
Cardiolipin (CL) is an important component of the inner mitochondrial membrane where it constitutes about 20% of the total lipid composition. It is essential for the optimal function of numerous enzymes that are involved in mitochondrial energy metabolism. (Wikipedia) Cardiolipin biosynthesis occurs mainly in the mitochondria, but there also exists an alternative synthesis route for CDP-diacylglycerol that takes place in the endoplasmic reticulum. This second route may supplement this pathway. All membrane-localized enzymes are coloured dark green in the image. First, dihydroxyacetone phosphate (or glycerone phosphate) from glycolysis is used by the cytosolic enzyme glycerol-3-phosphate dehydrogenase [NAD(+)] to synthesize sn-glycerol 3-phosphate. Second, the mitochondrial outer membrane enzyme glycerol-3-phosphate acyltransferase esterifies an acyl-group to the sn-1 position of sn-glycerol 3-phosphate to form 1-acyl-sn-glycerol 3-phosphate (lysophosphatidic acid or LPA). Third, the enzyme 1-acyl-sn-glycerol-3-phosphate acyltransferase converts LPA into phosphatidic acid (PA or 1,2-diacyl-sn-glycerol 3-phosphate) by esterifying an acyl-group to the sn-2 position of the glycerol backbone. PA is then transferred to the inner mitochondrial membrane to continue cardiolipin synthesis. Fourth, magnesium-dependent phosphatidate cytidylyltransferase catalyzes the conversion of PA into CDP-diacylglycerol. Fifth, CDP-diacylglycerol--glycerol-3-phosphate 3-phosphatidyltransferase synthesizes phosphatidylglycerophosphate (PGP). Sixth, phosphatidylglycerophosphatase and protein-tyrosine phosphatase dephosphorylates PGP to form phosphatidylglycerol (PG). Last, cardiolipin synthase catalyzes the synthesis of cardiolipin by transferring a phosphatidyl group from a second CDP-diacylglycerol to PG. It requires a divalent metal cation cofactor. Newly synthesized cardiolipins undergo remodeling, a process carried out by the enzyme tafazzin. A mutated tafazzin gene disrupts this post-synthetic remodeling and causes Barth syndrome (BTHS), an X-linked human disease (PMID: 16973164). BTHS patients seem to lack acyl specificity and consequently, many potential cardiolipin species can exist (PMID: 16226238).

## Proteins
Phosphatidate cytidylyltransferase 2 (CDS2, O95674); Cardiolipin synthase (CRLS1, Q9UJA2); CDP-diacylglycerol--glycerol-3-phosphate 3-phosphatidyltransferase, mitochondrial (PGS1, Q32NB8); Glycerol-3-phosphate acyltransferase 1, mitochondrial (GPAM, Q9HCL2); Glycerol-3-phosphate dehydrogenase [NAD(+)], cytoplasmic (GPD1, P21695); Phosphatidylglycerophosphatase and protein-tyrosine phosphatase 1 (PTPMT1, Q8WUK0); 1-acyl-sn-glycerol-3-phosphate acyltransferase epsilon (AGPAT5, Q9NUQ2)

## Metabolites
CDP-DG(i-12:0/i-17:0); CDP-DG(i-24:0/a-13:0); CL(i-12:0/i-17:0/i-24:0/a-13:0); Coenzyme A; Cytidine monophosphate; Cytidine triphosphate; Dihydroxyacetone phosphate; Glycerol 3-phosphate; Hydrogen Ion; Isododecanoyl-CoA; Isoheptadecanoyl-CoA; LPA(i-12:0/0:0); NAD; NADH; PA(i-12:0/i-17:0); PG(i-12:0/i-17:0); PGP(i-12:0/i-17:0); Phosphate; Pyrophosphate; Water

## Reactions and transport
1. NADH + Dihydroxyacetone phosphate + Hydrogen Ion => NAD + Glycerol 3-phosphate; catalyst: Glycerol-3-phosphate dehydrogenase [NAD(+)], cytoplasmic (GPD1)
2. Isododecanoyl-CoA + Glycerol 3-phosphate => Coenzyme A + LPA(i-12:0/0:0); catalyst: Glycerol-3-phosphate acyltransferase 1, mitochondrial (GPAM)
3. LPA(i-12:0/0:0) + Isoheptadecanoyl-CoA => Coenzyme A + PA(i-12:0/i-17:0); catalyst: 1-acyl-sn-glycerol-3-phosphate acyltransferase epsilon (AGPAT5)
4. Cytidine triphosphate + PA(i-12:0/i-17:0) => CDP-DG(i-12:0/i-17:0) + Pyrophosphate; catalyst: Phosphatidate cytidylyltransferase 2 (CDS2); EC 2.7.7.41
5. CDP-DG(i-12:0/i-17:0) + Glycerol 3-phosphate => Cytidine monophosphate + PGP(i-12:0/i-17:0); catalyst: CDP-diacylglycerol--glycerol-3-phosphate 3-phosphatidyltransferase, mitochondrial (PGS1); EC 2.7.8.5
6. PGP(i-12:0/i-17:0) + Water => PG(i-12:0/i-17:0) + Phosphate; catalyst: Phosphatidylglycerophosphatase and protein-tyrosine phosphatase 1 (PTPMT1)
7. CDP-DG(i-24:0/a-13:0) + PG(i-12:0/i-17:0) => Cytidine monophosphate + CL(i-12:0/i-17:0/i-24:0/a-13:0); catalyst: Cardiolipin synthase (CRLS1)

## Linked pathways
Glycolysis via Dihydroxyacetone phosphate

## References
PMID 16678169, PMID 21173190, PMID 22409430, PMID 18238778, PMID 16460752, PMID 24549054, PMID 7772607, PMID 14702039, PMID 17974005